Cofactor and Prosthetic Group Biosynthesis in an organism or community that the file does not name (part 2 of 2)
Subsystem of iECNA114_1301 (pascalaldo/bigg_models_data), a genome-scale metabolic model of an organism or community that the file does not name. It holds 228 reactions and 178 genes.

109. coproporphyrinogen oxidase (O2 required), EC 1.3.3.3
   2 H+ + Coproporphyrinogen III + O2 -> 2 H2O + Protoporphyrinogen IX + 2 CO2  (cytosol)
   Genes: ECNA114_2511

110. protoporphyrinogen oxidase (aerobic), EC 1.3.3.4
   Protoporphyrinogen IX + 1.5 O2 -> 3 H2O + Protoporphyrin  (cytosol)
   Genes: ECNA114_4159

111. protoporphyrinogen oxidase (anaerobic), EC 1.3.3.4
   Protoporphyrinogen IX + 3 Fumarate -> Protoporphyrin + 3 Succinate  (cytosol)
   Genes: ECNA114_4159

112. Oxygen Independent coproporphyrinogen-III oxidase, EC 1.3.98.3, 1.3.99.22
   2 S-Adenosyl-L-methionine + Coproporphyrinogen III -> Protoporphyrinogen IX + 2 5'-Deoxyadenosine + 2 CO2 + 2 L-Methionine  (cytosol)
   Genes: ECNA114_3967

113. O-Phospho-4-hydroxy-L-threonine:2-oxoglutarate aminotransferase, EC 2.6.1.52
   L-Glutamate + 2-Oxo-3-hydroxy-4-phosphobutanoate <-> O-Phospho-4-hydroxy-L-threonine + 2-Oxoglutarate  (cytosol)
   Genes: ECNA114_0939

114. 2-succinyl-5-enolpyruvyl-6-hydroxy-3-cyclohexene-1-carboxylate synthase, EC 2.2.1.9
   Isochorismate + H+ + 2-Oxoglutarate -> 2-succinyl-5-enolpyruvyl-6-hydroxy-3-cyclohexene-1-carboxylate + CO2  (cytosol)
   Genes: ECNA114_2358

115. 2-succinyl-6-hydroxy-2,4-cyclohexadiene 1-carboxylate synthase, EC 4.2.99.20
   2-succinyl-5-enolpyruvyl-6-hydroxy-3-cyclohexene-1-carboxylate -> 2-Succinyl-6-hydroxy-2,4-cyclohexadiene-1-carboxylate + Pyruvate  (cytosol)
   Genes: ECNA114_2357

116. O-succinylbenzoate-CoA synthase, EC 4.2.1.113
   2-Succinyl-6-hydroxy-2,4-cyclohexadiene-1-carboxylate -> H2O + o-Succinylbenzoate  (cytosol)
   Genes: ECNA114_2355

117. o-succinylbenzoate-CoA ligase, EC 6.2.1.26
   ATP + o-Succinylbenzoate + CoA -> AMP + Diphosphate + O-Succinylbenzoyl-CoA  (cytosol)
   Genes: ECNA114_2354

118. 1,4-dihydroxy-2-napthoyl-CoA synthase
   H+ + O-Succinylbenzoyl-CoA -> H2O + 1,4-dihydroxy-2-napthoyl-CoA  (cytosol)
   Genes: ECNA114_2356

119. 1,4-dihydroxy-2-napthoyl-CoA thioesterase
   H2O + 1,4-dihydroxy-2-napthoyl-CoA -> H+ + CoA + 1,4-Dihydroxy-2-naphthoate  (cytosol)
   Genes: ECNA114_0673

120. naphthoate synthase, EC 4.1.3.36
   O-Succinylbenzoyl-CoA -> CoA + 1,4-Dihydroxy-2-naphthoate  (cytosol)
   Genes: ECNA114_2356

121. 4-Hydroxy-L-threonine synthase, EC 4.2.3, 4.2.3.1
   H2O + O-Phospho-4-hydroxy-L-threonine -> 4-Hydroxy-L-threonine + Phosphate  (cytosol)
   Genes: ECNA114_4648

122. 4-Hydroxy-L-threonine kinase, EC 2.7.1
   ATP + 4-Hydroxy-L-threonine -> H+ + O-Phospho-4-hydroxy-L-threonine + ADP  (cytosol)
   Genes: ECNA114_4647

123. 4-amino-2-methyl-5-phosphomethylpyrimidine synthetase
   H2O + 5-amino-1-(5-phospho-D-ribosyl)imidazole + NAD+ -> 3 H+ + 4-Amino-2-methyl-5-phosphomethylpyrimidine + NADH + 2 Formate  (cytosol)
   Genes: ECNA114_3429

124. phosphomethylpyrimidine kinase, EC 2.7.4.7
   ATP + 4-Amino-2-methyl-5-phosphomethylpyrimidine -> ADP + 2-Methyl-4-amino-5-hydroxymethylpyrimidine diphosphate  (cytosol)
   Genes: ECNA114_2194

125. 2-Methyl-4-amino-5-hydroxymethylpyrimidine diphosphatase
   H2O + 2-Methyl-4-amino-5-hydroxymethylpyrimidine diphosphate -> Phosphate + H+ + 4-Amino-2-methyl-5-phosphomethylpyrimidine  (cytosol)
   Genes: ECNA114_0424 or ECNA114_1192

126. aspartate 1-decarboxylase, EC 4.1.1.11, 4.1.1.15
   H+ + L-Aspartate -> CO2 + beta-Alanine  (cytosol)
   Genes: ECNA114_0123

127. pantothenate synthase, EC 6.3.2.1
   ATP + (R)-Pantoate + beta-Alanine -> AMP + H+ + Diphosphate + (R)-Pantothenate  (cytosol)
   Genes: ECNA114_0126

128. pantothenate kinase, EC 2.7.1.33
   ATP + (R)-Pantothenate -> H+ + D-4'-Phosphopantothenate + ADP  (cytosol)

129. phosphopantothenate-cysteine ligase, EC 6.3.2.5
   L-Cysteine + CTP + D-4'-Phosphopantothenate -> N-((R)-4-Phosphopantothenoyl)-L-cysteine + H+ + Diphosphate + CMP  (cytosol)
   Genes: ECNA114_3784

130. phosphopantothenoylcysteine decarboxylase, EC 4.1.1.36
   N-((R)-4-Phosphopantothenoyl)-L-cysteine + H+ -> Pantetheine 4'-phosphate + CO2  (cytosol)
   Genes: ECNA114_3784

131. pantetheine-phosphate adenylyltransferase, EC 2.7.7.3
   ATP + H+ + Pantetheine 4'-phosphate -> Diphosphate + Dephospho-CoA  (cytosol)
   Genes: ECNA114_3779

132. dephospho-CoA kinase, EC 2.7.1.24
   ATP + Dephospho-CoA -> H+ + CoA + ADP  (cytosol)
   Genes: ECNA114_0095

133. triphosphoribosyl-dephospho-CoA synthase, EC 2.4.2.52
   Dephospho-CoA + ATP -> Adenine + 2'-(5''-triphosphoribosyl)-3'-dephospho-CoA  (cytosol)
   Genes: ECNA114_0555

134. L-aspartate oxidase
   Ubiquinone-8 + L-Aspartate -> Ubiquinol-8 + H+ + Iminoaspartate  (cytosol)
   Genes: ECNA114_2647

135. quinolinate synthase, EC 2.5.1.72
   Iminoaspartate + Dihydroxyacetone phosphate -> Phosphate + 2 H2O + Quinolinate  (cytosol)
   Genes: ECNA114_0680

136. nicotinate-nucleotide diphosphorylase (carboxylating), EC 2.4.2.19
   5-Phospho-alpha-D-ribose 1-diphosphate + 2 H+ + Quinolinate -> Nicotinate D-ribonucleotide + Diphosphate + CO2  (cytosol)
   Genes: ECNA114_0100

137. Nicotinate-nucleotide dimethylbenzimidazole phosphoribosyltransferase, EC 2.4.2.21
   5,6-Dimethylbenzimidazole + Nicotinate D-ribonucleotide -> N1-(5-Phospho-alpha-D-ribosyl)-5,6-dimethylbenzimidazole + Nicotinate + H+  (cytosol)
   Genes: ECNA114_2062

138. alpha-ribazole 5-phosphate phosphatase, EC 3.1.3.73
   N1-(5-Phospho-alpha-D-ribosyl)-5,6-dimethylbenzimidazole + H2O -> Phosphate + N1-(alpha-D-ribosyl)-5,6-dimethylbenzimidazole  (cytosol)
   Genes: ECNA114_0578

139. Adenosylcobalamin 5'-phosphate synthase, EC 2.7.8.26
   N1-(alpha-D-ribosyl)-5,6-dimethylbenzimidazole + Adenosine-GDP-cobinamide -> H+ + Adenosylcobalamin + GMP  (cytosol)
   Genes: ECNA114_2063

140. cob(I)alamin adenosyltransferase, EC 2.5.1.17
   Cob(I)alamin + ATP + H+ <-> Inorganic triphosphate + Adenosylcobalamin  (cytosol)
   Genes: ECNA114_1459

141. Cobinamide adenyltransferase, EC 2.5.1.17
   ATP + H+ + Cobinamide <-> Inorganic triphosphate + Adenosyl cobinamide  (cytosol)
   Genes: ECNA114_1459

142. Adenosyl cobinamide kinase, EC 2.7.1.156
   ATP + Adenosyl cobinamide -> H+ + Adenosyl cobinamide phosphate + ADP  (cytosol)
   Genes: ECNA114_2064

143. Adenosyl cobinamide phosphate guanyltransferase, EC 2.7.7.62
   H+ + Adenosyl cobinamide phosphate + GTP -> Diphosphate + Adenosine-GDP-cobinamide  (cytosol)
   Genes: ECNA114_2064

144. Adenosylcobalamin phosphate synthase
   N1-(5-Phospho-alpha-D-ribosyl)-5,6-dimethylbenzimidazole + Adenosine-GDP-cobinamide -> H+ + Adenosylcobalamin-phosphate + GMP  (cytosol)
   Genes: ECNA114_2063

145. Adenosylcobalamin phosphate phosphatase
   H2O [periplasm] + Adenosylcobalamin-phosphate [cytosol] -> Phosphate [periplasm] + Adenosylcobalamin [cytosol]
   Genes: ECNA114_0578

146. nicotinic acid mononucleotide pyrophosphorylase, EC 6.3.4.21
   ATP + Nicotinate + H2O + 5-Phospho-alpha-D-ribose 1-diphosphate -> Phosphate + Diphosphate + Nicotinate D-ribonucleotide + ADP  (cytosol)
   Genes: ECNA114_1017

147. L-aspartate oxidase
   Menaquinone 8 + L-Aspartate -> H+ + Iminoaspartate + Menaquinol 8  (cytosol)
   Genes: ECNA114_2647

148. L-aspartate oxidase, EC 1.5.99
   Fumarate + L-Aspartate -> H+ + Iminoaspartate + Succinate  (cytosol)
   Genes: ECNA114_2647

149. L-aspartate oxidase, EC 1.4.3.16
   O2 + L-Aspartate -> H+ + Iminoaspartate + Hydrogen peroxide  (cytosol)
   Genes: ECNA114_2647

150. Chorismate pyruvate lyase, EC 4.1.3.40
   chorismate -> Pyruvate + 4-Hydroxybenzoate  (cytosol)
   Genes: ECNA114_4196

151. cyclic pyranopterin monophosphate synthase, EC 4.1.99.18
   H2O + GTP -> Diphosphate + cyclic pyranopterin monophosphate  (cytosol)
   Genes: ECNA114_0713 and ECNA114_0715

152. 3,4-Dihydroxy-2-butanone-4-phosphate synthase, EC 4.1.99.12
   D-Ribulose 5-phosphate -> H+ + 3,4-dihydroxy-2-butanone 4-phosphate + Formate  (cytosol)
   Genes: ECNA114_3140

153. riboflavin synthase, EC 2.5.1.78, 2.5.1.9
   3,4-dihydroxy-2-butanone 4-phosphate + 4-(1-D-Ribitylamino)-5-aminouracil -> Phosphate + 2 H2O + 6,7-Dimethyl-8-(1-D-ribityl)lumazine  (cytosol)
   Genes: ECNA114_1710

154. riboflavin synthase, EC 2.5.1.9
   2 6,7-Dimethyl-8-(1-D-ribityl)lumazine -> Riboflavin + 4-(1-D-Ribitylamino)-5-aminouracil  (cytosol)
   Genes: ECNA114_0392

155. flavin reductase, EC 1.5.1.30, 1.5.1.41
   H+ + NADPH + Riboflavin -> NADP+ + Reduced riboflavin  (cytosol)
   Genes: ECNA114_4153 or (ECNA114_2794 and ECNA114_2795)

156. flavin reductase (NAD), EC 1.5.1.36, 1.5.1.41
   H+ + NADH + Riboflavin -> NAD+ + Reduced riboflavin  (cytosol)
   Genes: ECNA114_4153

157. riboflavin kinase, EC 2.7.1.26
   ATP + Riboflavin -> FMN + H+ + ADP  (cytosol)
   Genes: ECNA114_0009

158. FMN adenylyltransferase, EC 2.7.7.2
   ATP + FMN + H+ -> Diphosphate + FAD  (cytosol)
   Genes: ECNA114_0009

159. FMN reductase, EC 1.5.1.-, 1.5.1.36, 1.5.1.39
   FMN + H+ + NADH -> Reduced FMN + NAD+  (cytosol)
   Genes: ECNA114_1023 or ECNA114_4153

160. FMN reductase, EC 1.5.1.-, 1.5.1.38, 1.5.1.39
   FMN + H+ + NADPH -> NADP+ + Reduced FMN  (cytosol)
   Genes: ECNA114_4153 or ECNA114_1023 or (ECNA114_2794 and ECNA114_2795)

161. 2,3-dihydroxybenzoylserine hydrolase
   H2O + 2,3-dihydroxybenzoylserine -> 2,3-Dihydroxybenzoate + L-Serine  (cytosol)

162. 2,3-dihydro-2,3-dihydroxybenzoate dehydrogenase, EC 1.3.1.28
   2,3-Dihydro-2,3-dihydroxybenzoate + NAD+ <-> 2,3-Dihydroxybenzoate + H+ + NADH  (cytosol)
   Genes: ECNA114_0539

163. 2,3-dihydroxybenzoate adenylate synthase, EC 2.7.7.58
   2,3-Dihydroxybenzoate + ATP + H+ -> Diphosphate + (2,3-Dihydroxybenzoyl)adenylate  (cytosol)
   Genes: ECNA114_0537

164. enterochelin synthase
   3 (2,3-Dihydroxybenzoyl)adenylate + 3 L-seryl-AMP -> 6 AMP + 9 H+ + Enterochelin  (cytosol)
   Genes: ECNA114_0524

165. (L-seryl)adenylate synthase
   ATP + H+ + L-Serine <-> Diphosphate + L-seryl-AMP  (cytosol)
   Genes: ECNA114_0529

166. 1-Deoxy-D-xylulose kinase, EC 2.7.1
   ATP + 1-deoxy-D-xylulose -> 1-deoxy-D-xylulose 5-phosphate + H+ + ADP  (cytosol)
   Genes: ECNA114_3716

167. Erythrose 4-phosphate dehydrogenase, EC 1.2.1.72
   D-Erythrose 4-phosphate + H2O + NAD+ <-> 2 H+ + 4-Phospho-D-erythronate + NADH  (cytosol)
   Genes: ECNA114_2967 or ECNA114_1825

168. Erythronate 4-phosphate (4per) dehydrogenase, EC 1.1.1.290
   4-Phospho-D-erythronate + NAD+ <-> H+ + 2-Oxo-3-hydroxy-4-phosphobutanoate + NADH  (cytosol)
   Genes: ECNA114_2411

169. FAD reductase, EC 1.5.1.36, 1.5.1.37, 1.5.1.45
   H+ + NADH + FAD -> FADH2 + NAD+  (cytosol)
   Genes: ECNA114_4153

170. FAD reductase, EC 1.5.1.30, 1.5.1.45
   H+ + NADPH + FAD -> NADP+ + FADH2  (cytosol)
   Genes: ECNA114_2794 and ECNA114_2795

171. GDP diphosphokinase, EC 2.7.6.5
   ATP + GDP -> AMP + H+ + Guanosine 3',5'-bis(diphosphate)  (cytosol)
   Genes: ECNA114_2819 or ECNA114_3794

172. guanosine-3',5'-bis(diphosphate) 3'-diphosphatase, EC 3.1.7.2
   H2O + Guanosine 3',5'-bis(diphosphate) -> Diphosphate + GDP  (cytosol)
   Genes: ECNA114_3794

173. glutathione hydralase (periplasmic), EC 3.4.19, 3.4.19.13
   H2O + Reduced glutathione -> L-Glutamate + Cys-Gly  (periplasm)
   Genes: ECNA114_3553

174. GTP cyclohydrolase I, EC 3.5.4.16
   H2O + GTP -> H+ + Formate + 2-Amino-4-hydroxy-6-(erythro-1,2,3-trihydroxypropyl)dihydropteridine triphosphate  (cytosol)
   Genes: folE

175. 6-carboxy-5,6,7,8-tetrahydropterin synthase, EC 4.1.2.50
   H2O + 2-Amino-4-hydroxy-6-(erythro-1,2,3-trihydroxypropyl)dihydropteridine triphosphate -> Acetaldehyde + H+ + Inorganic triphosphate + 6-carboxy-5,6,7,8-tetrahydropterin  (cytosol)
   Genes: ECNA114_2797

176. 7-deaza-7-carboxyguanine synthase, EC 4.3.99.3
   H+ + 6-carboxy-5,6,7,8-tetrahydropterin -> Ammonium + 7-deaza-7-carboxyguanine  (cytosol)

177. 7-cyano-7-carbaguanine synthase, EC 6.3.4.20
   ATP + Ammonium + 7-deaza-7-carboxyguanine -> 7-cyano-7-carbaguanine + Phosphate + H+ + H2O + ADP  (cytosol)
   Genes: ECNA114_0422

178. 7-cyano-7-deazaguanine reductase, EC 1.7.1.13
   3 H+ + 2 NADPH + 7-cyano-7-carbaguanine -> 2 NADP+ + 7-aminomethyl-7-deazaguanine  (cytosol)
   Genes: ECNA114_2832

179. dihydroneopterin triphosphate 2'-epimerase, EC 5.1.99.
   2-Amino-4-hydroxy-6-(erythro-1,2,3-trihydroxypropyl)dihydropteridine triphosphate <-> dihydromonapterin-triphosphate  (cytosol)
   Genes: ECNA114_2394

180. Dihydroneopterin triphosphate pyrophosphatase, EC 3.6.1.67
   H2O + 2-Amino-4-hydroxy-6-(erythro-1,2,3-trihydroxypropyl)dihydropteridine triphosphate -> H+ + Diphosphate + Dihydroneopterin monophosphate  (cytosol)
   Genes: ECNA114_0092 or ECNA114_1929

181. Dihydroneopterin monophosphate dephosphorylase, EC 3.6.1, 3.6.1.-
   H2O + Dihydroneopterin monophosphate -> Phosphate + Dihydroneopterin  (cytosol)

182. dihydroneopterin aldolase reversible, EC 4.1.2.25
   Dihydroneopterin <-> 6-hydroxymethyl dihydropterin + Glycolaldehyde  (cytosol)
   Genes: ECNA114_3151

183. 6-hydroxymethyl-dihydropterin pyrophosphokinase, EC 2.7.6.3
   ATP + 6-hydroxymethyl dihydropterin -> AMP + 6-hydroxymethyl-dihydropterin pyrophosphate + H+  (cytosol)
   Genes: ECNA114_0131

184. Dihydroneopterin epimerase
   Dihydroneopterin <-> Dihydromonapterin  (cytosol)
   Genes: ECNA114_3151

185. Dihydromonapterin reductase
   H+ + NADPH + Dihydromonapterin -> NADP+ + Tetrahydromonapterin  (cytosol)
   Genes: ECNA114_1653

186. GTP cyclohydrolase II (25drapp), EC 3.5.4.25
   3 H2O + GTP -> 2 H+ + Diphosphate + Formate + 2,5-Diamino-6-(ribosylamino)-4-(3H)-pyrimidinone 5'-phosphate  (cytosol)
   Genes: ECNA114_1468

187. diaminohydroxyphosphoribosylaminopryrimidine deaminase (25drapp), EC 3.5.4.26
   H+ + H2O + 2,5-Diamino-6-(ribosylamino)-4-(3H)-pyrimidinone 5'-phosphate -> Ammonium + 5-Amino-6-(5'-phosphoribosylamino)uracil  (cytosol)
   Genes: ECNA114_0391

188. 5-amino-6-(5-phosphoribosylamino)uracil reductase, EC 1.1.1.193
   H+ + NADPH + 5-Amino-6-(5'-phosphoribosylamino)uracil -> NADP+ + 5-Amino-6-(5'-phosphoribitylamino)uracil  (cytosol)
   Genes: ECNA114_0391

189. pyrimidine phosphatase, EC 3.1.3.-, 3.1.3.104
   5-Amino-6-(5'-phosphoribitylamino)uracil + H2O -> Phosphate + 4-(1-D-Ribitylamino)-5-aminouracil  (cytosol)

190. GTP diphosphokinase, EC 2.7.6.5
   ATP + GTP -> AMP + Guanosine 3'-diphosphate 5'-triphosphate + H+  (cytosol)
   Genes: ECNA114_2819

191. guanosine 3'-diphosphate 5'-triphosphate 3'-diphosphatase, EC 3.1.7.2
   Guanosine 3'-diphosphate 5'-triphosphate + H2O -> Diphosphate + GTP  (cytosol)
   Genes: ECNA114_3794

192. guanosine-5'-triphosphate,3'-diphosphate diphosphatase, EC 3.6.1.11, 3.6.1.40
   Guanosine 3'-diphosphate 5'-triphosphate + H2O -> Phosphate + H+ + Guanosine 3',5'-bis(diphosphate)  (cytosol)
   Genes: ECNA114_3917

193. hydroxyethylthiazole kinase, EC 2.7.1.50
   ATP + 4-Methyl-5-(2-hydroxyethyl)-thiazole -> 4-Methyl-5-(2-phosphoethyl)-thiazole + H+ + ADP  (cytosol)
   Genes: ECNA114_2195

194. hydroxymethylpyrimidine kinase (ATP), EC 2.7.1.49
   ATP + 4-Amino-5-hydroxymethyl-2-methylpyrimidine -> H+ + 4-Amino-2-methyl-5-phosphomethylpyrimidine + ADP  (cytosol)
   Genes: ECNA114_2194 or ECNA114_2495

195. isochorismate synthase, EC 5.4.4.2
   chorismate <-> Isochorismate  (cytosol)
   Genes: ECNA114_2359

196. isochorismatase, EC 3.3.2.1
   Isochorismate + H2O -> 2,3-Dihydro-2,3-dihydroxybenzoate + Pyruvate  (cytosol)
   Genes: ECNA114_0538

197. Isochorismate Synthase
   chorismate -> Isochorismate  (cytosol)
   Genes: ECNA114_0536

198. Lipoate-ATP adenylate transferase, EC 2.7.7.63, 6.3.1.20
   ATP + Lipoate -> Diphosphate + lipoyl-AMP  (cytosol)
   Genes: ECNA114_4628

199. Lipoyl-adenylate protein ligase
   lipoyl-AMP -> AMP + lipoate (protein bound)  (cytosol)
   Genes: ECNA114_4628

200. Lipoyl(octanoyl) transferase
   H+ + Octanoyl-ACP (n-C8:0ACP) -> octanoate (protein bound) + acyl carrier protein  (cytosol)
   Genes: ECNA114_0569

201. Malonyl-CoA methyltransferase
   S-Adenosyl-L-methionine + Malonyl-CoA -> S-Adenosyl-L-homocysteine + malonyl-CoA methyl ester  (cytosol)
   Genes: ECNA114_0709

202. 3-Oxo-glutaryl-[ACP] methyl ester synthase
   H+ + Malonyl-[acyl-carrier protein] + malonyl-CoA methyl ester -> 3-Oxo-glutaryl-[acyl-carrier protein] methyl ester + CoA + CO2  (cytosol)
   Genes: ECNA114_1148

203. 3-Oxo-glutaryl-[ACP] methyl ester reductase
   H+ + 3-Oxo-glutaryl-[acyl-carrier protein] methyl ester + NADPH -> NADP+ + 3-Hydroxyglutaryl-[acyl-carrier protein] methyl ester  (cytosol)
   Genes: ECNA114_1150

204. 3-Oxo-glutaryl-[ACP] methyl ester dehydratase, EC 4.2.1.59
   3-Hydroxyglutaryl-[acyl-carrier protein] methyl ester -> Enoylglutaryl-[acyl-carrier protein] methyl ester + H2O  (cytosol)
   Genes: ECNA114_0170

205. Enoylglutaryl-[ACP] methyl ester reductase, EC 1.3.1.10
   H+ + Enoylglutaryl-[acyl-carrier protein] methyl ester + NADPH -> NADP+ + Glutaryl-[acyl-carrier protein] methyl ester  (cytosol)
   Genes: ECNA114_1480

206. 3-Oxo-pimeloyl-[ACP] methyl ester synthase
   H+ + Malonyl-[acyl-carrier protein] + Glutaryl-[acyl-carrier protein] methyl ester -> acyl carrier protein + CO2 + 3-Oxo-pimeloyl-[acyl-carrier protein] methyl ester  (cytosol)
   Genes: ECNA114_2414

207. 3-Oxo-pimeloyl-[ACP] methyl ester reductase
   H+ + NADPH + 3-Oxo-pimeloyl-[acyl-carrier protein] methyl ester -> NADP+ + 3-Hydroxypimeloyl-[acyl-carrier protein] methyl ester  (cytosol)
   Genes: ECNA114_1150

208. 3-Oxo-pimeloyl-[ACP] methyl ester dehydratase, EC 4.2.1.59
   3-Hydroxypimeloyl-[acyl-carrier protein] methyl ester -> H2O + Enoylpimeloyl-[acyl-carrier protein] methyl ester  (cytosol)
   Genes: ECNA114_0170

209. Enoylpimeloyl-[ACP] methyl ester reductase, EC 1.3.1.10
   H+ + Enoylpimeloyl-[acyl-carrier protein] methyl ester + NADPH -> NADP+ + Pimeloyl-[acyl-carrier protein] methyl ester  (cytosol)
   Genes: ECNA114_1480

210. Pimeloyl-[ACP] methyl ester esterase, EC 3.1.1.85
   H2O + Pimeloyl-[acyl-carrier protein] methyl ester -> Methanol + Pimeloyl-[acyl-carrier protein]  (cytosol)
   Genes: ECNA114_3520

211. 3-methyl-2-oxobutanoate hydroxymethyltransferase, EC 2.1.2.11
   3-Methyl-2-oxobutanoate + H2O + 5,10-Methylenetetrahydrofolate -> 5,6,7,8-Tetrahydrofolate + 2-Dehydropantoate  (cytosol)
   Genes: ECNA114_0127

212. 2-dehydropantoate 2-reductase, EC 1.1.1.169
   H+ + 2-Dehydropantoate + NADPH -> NADP+ + (R)-Pantoate  (cytosol)
   Genes: ECNA114_0402 or ECNA114_3914

213. NAD diphosphatase, EC 3.6.1.22, 3.6.1.9
   H2O + NAD+ -> AMP + 2 H+ + NMN  (cytosol)
   Genes: ECNA114_3427 or ECNA114_2488

214. nicotinamide-nucleotide adenylyltransferase, EC 2.7.7.1, 2.7.7.18
   ATP + NMN + H+ -> Diphosphate + NAD+  (cytosol)
   Genes: ECNA114_4631 or ECNA114_0579

215. nicotinamide-nucleotide amidase, EC 3.5.1.42
   H2O + NMN -> Nicotinate D-ribonucleotide + Ammonium  (cytosol)

216. NMN nucleosidase, EC 3.2.2.14
   H2O + NMN -> Nicotinamide + alpha-D-Ribose 5-phosphate + H+  (cytosol)

217. nicotinamidase, EC 3.5.1.19
   Nicotinamide + H2O -> Nicotinate + Ammonium  (cytosol)
   Genes: ECNA114_1814

218. NAD kinase, EC 2.7.1.23
   ATP + NAD+ -> NADP+ + H+ + ADP  (cytosol)
   Genes: ECNA114_2683

219. NAD nucleosidase, EC 3.2.2.5, 3.2.2.6, 3.5.1.-
   H2O + NAD+ -> Nicotinamide + H+ + ADPribose  (cytosol)

220. NADP phosphatase, EC 3.1.3.-, 3.1.3.1, 3.1.3.2
   NADP+ + H2O -> Phosphate + NAD+  (cytosol)

221. NAD synthase (nh3), EC 6.3.1.5, 6.3.5.1
   ATP + Ammonium + Deamino-NAD+ -> AMP + H+ + Diphosphate + NAD+  (cytosol)
   Genes: ECNA114_1785

222. Octanoate non-lipoylated apo domain ligase
   ATP + octanoate (n-C8:0) + H+ -> AMP + octanoate (protein bound) + Diphosphate  (cytosol)
   Genes: ECNA114_4628

223. thiamine kinase, EC 2.7.1.89
   ATP + Thiamin -> H+ + Thiamin monophosphate + ADP  (cytosol)
   Genes: ECNA114_1164

224. tyrosine lyase, EC 4.1.99.19
   S-Adenosyl-L-methionine + NADPH + L-Tyrosine -> NADP+ + dehydroglycine + H+ + 5'-Deoxyadenosine + p-Cresol + L-Methionine  (cytosol)
   Genes: ECNA114_3431

225. Biotin sulfoxide reductase
   H+ + NADH + d-biotin d-sulfoxide -> Biotin + H2O + NAD+  (cytosol)
   Genes: ECNA114_3702

226. nmn hydrolysis, EC 3.1.3.-, 3.1.3.5
   NMN + H2O -> Phosphate + N-Ribosylnicotinamide  (extracellular space)
   Genes: ECNA114_2797

227. ribosylnicotinamide kinase, EC 2.7.1.22
   ATP + N-Ribosylnicotinamide -> H+ + NMN + ADP  (cytosol)
   Genes: ECNA114_4631

228. Biotin sulfoxide reductase, EC 1.-.-.-
   H+ + d-biotin d-sulfoxide + NADPH -> NADP+ + Biotin + H2O  (cytosol)
   Genes: ECNA114_3702